Glycine, serine and threonine metabolism in Bacteroides uniformis
Subsystem of 820.5511 (emmamglass/PATHGENN), a genome-scale metabolic model of Bacteroides uniformis. It holds 22 reactions and 27 genes.
The model file names no subsystems; reactions are grouped by the subsystem or pathway that their identifiers have in BiGG, VMH, KEGG or MetaCyc, so a group may be only a fragment of its pathway.
Gene identifiers with a prefix, such as pcat:Pcatena_05720, appear to be sequence matches in KEGG and can belong to other species.

- phosphoserine + H2O → L-Serine + Phosphate in the cytosol. L-O-Phosphoserine phosphohydrolase (EC 3.1.3.3), encoded by pcat:Pcatena_05720 or bun:Bun01g_27820.
- Tetrahydrofolate + L-Serine ⇌ 5-10-Methylenetetrahydrofolate + H2O + Glycine in the cytosol. 5,10-Methylenetetrahydrofolate:glycine hydroxymethyltransferase (EC 2.1.2.1), encoded by aji:C0Z10_10315 or bun:Bun01g_27000.
- Acetyl-CoA + Glycine ⇌ L-2-Amino-acetoacetate + CoA in the cytosol. Acetyl-Coa:Glycine C-Acetyltransferase (EC 2.3.1.29), encoded by bun:Bun01g_31400.
- NAD + L-Threonine ⇌ NADH + H+ + L-2-Amino-acetoacetate in the cytosol. L-Threonine:NAD+ oxidoreductase (EC 1.1.1.103), encoded by fek:C1H87_02770.
- L-Allothreonine ⇌ Glycine + Acetaldehyde in the cytosol. Rxn0-5234.M.Chlamyexp.L-Allo-Threonine (EC 4.1.2.48, 4.1.2.49, 4.1.2.5), encoded by bun:Bun01g_18010.
- L-Threonine ⇌ Glycine + Acetaldehyde in the cytosol. Threonine Aldolase (EC 4.1.2.5), encoded by bun:Bun01g_18010.
- Glycine + H+ + Lipoylprotein ⇌ CO2 + S-Aminomethyldihydrolipoylprotein in the cytosol. Glycine-Cleavage Complex (Lipoylprotein), Mitochondrial (EC 1.4.4.2), encoded by bun:Bun01g_23850.
- S-Aminomethyldihydrolipoylprotein + Tetrahydrofolate ⇌ Dihydrolipolprotein + NH3 + 5-10-Methylenetetrahydrofolate in the cytosol. S-Aminomethyldihydrolipoylprotein:(6S)-Tetrahydrofolate Aminomethyltransferase (Ammonia-Forming) (EC 2.1.2.10), encoded by bun:Bun01g_20810.
- NAD + Dihydrolipolprotein ⇌ Lipoylprotein + NADH + H+ in the cytosol. dihydrolipoylprotein:NAD+ oxidoreductase (EC 1.8.1.4), encoded by bun:Bun01g_07790.
- CDP-diacylglycerol + L-Serine ⇌ ps_BS + CMP + H+ in the cytosol. Cdp-Diacylglycerol:L-Serine 3-Phosphatidyltransferase (EC 2.7.8.8), encoded by bun:Bun01g_14930.
- L-Serine + Indoleglycerol phosphate ⇌ H2O + L-Tryptophan + Glyceraldehyde3-phosphate in the cytosol. Tryptophan Synthase (EC 4.2.1.20), encoded by bun:Bun01g_29330 or bun:Bun01g_33260 or bun:Bun01g_29390.
- L-Serine → NH3 + Pyruvate in the cytosol. L-Serine Ammonia-Lyase (EC 4.2.1.13, 4.3.1.17, 4.3.1.19), encoded by bun:Bun01g_33120.
- L-Homoserine + NAD ⇌ L-Aspartate4-semialdehyde + NADH + H+ in the cytosol. Homoserine Dehydrogenase (EC 1.1.1.3), encoded by bun:Bun01g_13630.
- NADP + L-Homoserine ⇌ NADPH + H+ + L-Aspartate4-semialdehyde in the cytosol. Homoserine Dehydrogenase (EC 1.1.1.3), encoded by bun:Bun01g_13630.
- NADPH + H+ + 4-Phospho-L-aspartate ⇌ NADP + Phosphate + L-Aspartate4-semialdehyde in the cytosol. Aspartate-Semialdehyde Dehydrogenase (EC 1.2.1.11), encoded by bun:Bun01g_03560 or kci:CKCE_0405.
- ATP + L-Aspartate ⇌ 4-Phospho-L-aspartate + ADP in the cytosol. Aspartate Kinase (EC 2.7.2.4), encoded by bun:Bun01g_13630 or bun:Bun01g_02440 or bun:Bun01g_31430.
- Glycerate + NAD ⇌ Hydroxypyruvate + NADH + H+ in the cytosol. D-Glycerate Dehydrogenase (EC 1.1.1.26, 1.1.1.29, 1.1.1.81), encoded by bun:Bun01g_24460.
- 2-Oxoglutarate + phosphoserine ⇌ 3-Phosphonooxypyruvate + L-Glutamate in the cytosol. 3Php Transaminase (EC 2.6.1.52), encoded by bun:Bun01g_23690.
- NAD + 3-Phosphoglycerate ⇌ NADH + H+ + 3-Phosphonooxypyruvate in the cytosol. Phosphoglycerate Dehydrogenase (EC 1.1.1.95), encoded by bun:Bun01g_23700.
- Creatine + H2O → Urea + Sarcosine in the cytosol. Creatine amidinohydrolase (EC 3.5.3.3), encoded by rsk:RSKD131_0051.
- Ectoine + H2O ⇌ (2S)-2-acetamido-4-aminobutanoate in the cytosol. R09800 (EC 3.5.4.44), encoded by suam:BOO69_15095 or rot:FIV09_16800.
- O-Phospho-L-homoserine + H2O → Phosphate + L-Threonine in the cytosol. O-Phospho-L-homoserine phospho-lyase (adding water) (EC 4.2.3.1, 4.2.99.2), encoded by bun:Bun01g_13650.